One subsystem of iCN718 strain model 470.1405, a genome-scale metabolic model of Acinetobacter baumannii strain 470.1405: 20 reactions and 14 genes.

1. Glutamyl-tRNA reductase, EC 1.2.1.70
   L-Glutamyl-tRNA(Glu) + H+ + NADPH => L-Glutamate 1-semialdehyde + NADP+ + TRNA (Glu)  (cytosol)
   Genes: ABAYE2976

2. Glutamate-1-semialdehyde aminotransferase, EC 5.4.3.8
   L-Glutamate 1-semialdehyde => 5-Amino-4-oxopentanoate  (cytosol)
   Genes: ABAYE1011

3. Porphobilinogen synthase, EC 4.2.1.24
   2 5-Amino-4-oxopentanoate => 2 H2O + H+ + Porphobilinogen  (cytosol)
   Genes: ABAYE2909

4. Hydroxymethylbilane synthase, EC 2.5.1.61, 4.3.1.8
   H2O + 4 Porphobilinogen => Hydroxymethylbilane + 4 Ammonium  (cytosol)
   Genes: ABAYE3508

5. Uroporphyrinogen-III synthase, EC 4.2.1.75
   Hydroxymethylbilane => H2O + Uroporphyrinogen III  (cytosol)
   Genes: ABAYE3507

6. Uroporphyrinogen methyltransferase, EC 2.1.1.107
   2 S-Adenosyl-L-methionine + Uroporphyrinogen III <=> 2 S-Adenosyl-L-homocysteine + Dihydrosirohydrochlorin + H+  (cytosol)
   Genes: ABAYE0758

7. PC2DHG
   Dihydrosirohydrochlorin + H+ + NADP+ => NADPH + Sirohydrochlorin  (cytosol)
   Genes: ABAYE0758

8. Sirohydrochlorin ferrochelatase, EC 4.99.1.4
   Fe2+ + Sirohydrochlorin => 3 H+ + Siroheme C42H36FeN4O16  (cytosol)
   Genes: ABAYE0758

9. Uroporphyrinogen decarboxylase (uroporphyrinogen III), EC 4.1.1.37
   4 H+ + Uroporphyrinogen III => 4 CO2 + Coproporphyrinogen III  (cytosol)
   Genes: ABAYE1106

10. Oxygen Independent coproporphyrinogen-III oxidase, EC 1.3.98.3, 1.3.99.22
   2 S-Adenosyl-L-methionine + Coproporphyrinogen III => 2 CO2 + 2 5'-Deoxyadenosine + 2 L-Methionine + Protoporphyrinogen IX  (cytosol)
   Genes: ABAYE0674 or ABAYE3379

11. Ferrochelatase, EC 4.99.1.1
   Fe2+ + Protoporphyrin => 2 H+ + Protoheme C34H30FeN4O4  (cytosol)
   Genes: ABAYE3393

12. Heme O synthase, EC 2.5.1.-
   Farnesyl diphosphate + H2O + Protoheme C34H30FeN4O4 <=> Heme O C49H56FeN4O5 + Diphosphate  (cytosol)
   Genes: ABAYE1385

13. Cob(I)alamin adenosyltransferase, EC 2.5.1.17
   ATP C10H12N5O13P3 + Cob(I)alamin + H+ => Adenosylcobalamin + Inorganic triphosphate  (cytosol)
   Genes: ABAYE0605

14. Cobinamide adenyltransferase, EC 2.5.1.17
   ATP C10H12N5O13P3 + Cobinamide + H+ <=> Adenosyl cobinamide + Inorganic triphosphate  (cytosol)
   Genes: ABAYE0605

15. Adenosyl cobinamide kinase, EC 2.7.1.156
   Adenosyl cobinamide + ATP C10H12N5O13P3 => Adenosyl cobinamide phosphate + ADP C10H12N5O10P2 + H+  (cytosol)
   Genes: ABAYE1994

16. Adenosyl cobinamide phosphate guanyltransferase, EC 2.7.7.62
   Adenosyl cobinamide phosphate + GTP C10H12N5O14P3 + H+ => Adenosine-GDP-cobinamide + Diphosphate  (cytosol)
   Genes: ABAYE1994

17. Adenosylcobalamin 5'-phosphate synthase, EC 2.7.8.26
   Adenosine-GDP-cobinamide + N1-(alpha-D-ribosyl)-5,6-dimethylbenzimidazole => Adenosylcobalamin + GMP C10H12N5O8P + H+  (cytosol)
   Genes: ABAYE1990

18. GDOCBIK
   Adenosyl cobinamide + GTP C10H12N5O14P3 => Adenosyl cobinamide phosphate + GDP C10H12N5O11P2 + H+  (cytosol)
   Genes: ABAYE1994

19. Cob(I)yrinic acid a,c-diamide adenosyltransferase, EC 2.5.1.17
   ATP C10H12N5O13P3 + Cob(I)yrinate a,c diamide + H+ <=> Adenosyl cobyrinate diamide + Inorganic triphosphate  (cytosol)
   Genes: ABAYE0605

20. Uroporphyrinogen decarboxylase (uroporphyrinogen I), EC 4.1.1.37
   4 H+ + Uroporphyrinogen I <=> 4 CO2 + Coproporphyrinogen I  (cytosol)
   Genes: ABAYE1106

Subsystem: Porphyrin and chlorophyll metabolism